Ascorbate and aldarate metabolism in Escherichia coli STEC S1191
Subsystem of AGORA2 Escherichia coli STEC S1191, a genome-scale metabolic model of Escherichia coli STEC S1191, version 2.01. It holds 6 reactions and 4 genes.

- L-ascorbate-6-phosphate + H2O -> 3-keto-L-gulonate-6-phosphate + H+ in the cytosol. L-ascorbate 6-phosphate lactonase (EC 3.1.1.-), encoded by BC61_RS23145.
- D-Galactarate -> 5-Dehydro-4-deoxy-D-glucarate + H2O in the cytosol. galactarate dehydratase (EC 4.2.1.42), encoded by BC61_RS04905.
- 5-Dehydro-4-deoxy-D-glucarate -> 2-Hydroxy-3-oxopropanoate + Pyruvate in the cytosol. 5-dehydro-4-deoxyglucarate aldolase (EC 4.1.2.20), encoded by BC61_RS04915.
- 2-Hydroxy-3-oxopropanoate + Pyruvate <-> 2-Dehydro-3-deoxy-D-glucarate in the cytosol. 2-dehydro-3-deoxyglucarate aldolase (EC 4.1.2.20), encoded by BC61_RS04915.
- D-glucarate(2-) -> 5-Dehydro-4-deoxy-D-glucarate + H2O in the cytosol. glucarate dehydratase (EC 4.2.1.40), encoded by BC61_RS06760.
- D-glucarate(2-) -> 2-Dehydro-3-deoxy-D-glucarate + H2O in the cytosol. D-glucarate hydro-lyase (EC 4.2.1.40), encoded by BC61_RS06760.